One subsystem of BiGGr 562_50567, a genome-scale metabolic model of Escherichia coli (genome 562.50567): 5 reactions and 4 genes.
The model file names no subsystems; reactions are grouped by the subsystem or pathway that their identifiers have in BiGG, VMH, KEGG or MetaCyc, so a group may be only a fragment of its pathway.

- ATP(4-) + D-glycerate -> 3-phosphonato-D-glycerate(3-) + ADP(3-) + hydron in the cytosol. glycerate kinase (EC 2.7.1.31), encoded by DKLOCOCN_03884.
- 2 glyoxylate + hydron -> 2-hydroxy-3-oxopropanoate + CO2 in the cytosol. glyoxalate carboligase (EC 4.1.1.47), encoded by DKLOCOCN_03890.
- glyoxylate + hydron + NADH(2-) -> glycolate + NAD(1-) in the cytosol. Glycolate dehydrogenase (NAD) (EC 1.1.1.26, 1.1.1.29, 1.1.1.79), encoded by DKLOCOCN_00468 or DKLOCOCN_03265.
- glyoxylate + hydron + NADPH(4-) -> glycolate + NADP(3-) in the cytosol. Glycolate dehydrogenase (NADP) (EC 1.1.1.79), encoded by DKLOCOCN_03265 or DKLOCOCN_00468.
- dehydroglycinate + H2O + hydron -> glyoxylate + ammonium in the cytosol. Dehydroglycine Hydratase, spontaneous (no gene).

Genes: DKLOCOCN_03890, DKLOCOCN_00468, DKLOCOCN_03265, DKLOCOCN_03884

Subsystem: Glyoxylate Metabolism